A KEGG organism pathway
Organism: Prochlorococcus marinus MIT 9515 (Prokaryotes > Bacteria > Cyanobacteriota > Prochlorococcus)
The steps and any description are KEGG's general ones. This genome's genes are matched to them by orthology.

## Genes
* htpG (P9515_09831): heat shock protein HtpG [K04079]
* P9515_tRNA1309107: tRNA-Met [K14230]
* P9515_tRNA1309108: tRNA-Met [K14230]
* P9515_tRNA1309116: tRNA-Met [K14230]
* P9515_09791: Molecular chaperone DnaK, heat shock protein hsp70 [K04043]
* P9515_18951: Molecular chaperone DnaK2, heat shock protein hsp70-2 [K04043]
* groL (P9515_05141): GroEL2 protein (Chaperonin cpn60 2) [K04077; EC 5.6.1.7]
* groEL (P9515_16151): GroEL protein (Chaperonin cpn60) [K04077; EC 5.6.1.7]

The pathway described above: Integrated stress response (ISR) signaling pathway - Prochlorococcus marinus MIT 9515
KEGG pathway pmc04156
Class: Cellular Processes > Cell growth and death
